One subsystem of SRR9274623.asm1 (Gibbons-Lab/2021_microbiome_course_data), a genome-scale metabolic model of an organism or community that the file does not name: 25 reactions and 27 genes.
The model file names no subsystems; reactions are grouped by the subsystem or pathway that their identifiers have in BiGG, VMH, KEGG or MetaCyc, so a group may be only a fragment of its pathway.

1. Alcohol dehydrogenase (ethanol, NADP), EC 1.1.1.1, 1.1.1.184, 1.1.1.2, 1.1.1.21, 1.1.1.71
   Ethanol + NADP+ ⇌ Acetaldehyde + H+ + NADPH  (cytosol)
   Genes: k141_11_8 or k141_14_162

2. Enolase, EC 4.2.1.11
   D-Glycerate 2-phosphate ⇌ H2O + Phosphoenolpyruvate  (cytosol)
   Genes: k141_14_10

3. Pyruvate kinase, EC 2.7.1.40
   ADP + H+ + Phosphoenolpyruvate → ATP + Pyruvate  (cytosol)
   Genes: k141_13_25

4. L-lactate dehydrogenase, EC 1.1.1.27
   L-Lactate + NAD+ ⇌ H+ + NADH + Pyruvate  (cytosol)
   Genes: k141_23_112

5. Pyruvate dehydrogenase, EC 1.2.1.51, 1.2.4.1, 1.8.1.4, 2.3.1.12
   CoA + NAD+ + Pyruvate → Acetyl-CoA + CO2 + NADH  (cytosol)
   Genes: k141_33_68

6. Phosphoenolpyruvate synthase, EC 2.7.9.2
   ATP + H2O + Pyruvate → AMP + 2 H+ + Phosphoenolpyruvate + Phosphate  (cytosol)
   Genes: k141_9_17

7. Fructose-bisphosphate aldolase, EC 4.1.2.13
   D-Fructose 1,6-bisphosphate ⇌ Dihydroxyacetone phosphate + Glyceraldehyde 3-phosphate  (cytosol)
   Genes: k141_30_73

8. Triose-phosphate isomerase, EC 5.3.1.1
   Dihydroxyacetone phosphate ⇌ Glyceraldehyde 3-phosphate  (cytosol)
   Genes: k141_13_243 or k141_13_244

9. Glyceraldehyde-3-phosphate dehydrogenase, EC 1.2.1.12, 1.2.1.59
   Glyceraldehyde 3-phosphate + NAD+ + Phosphate ⇌ 3-Phospho-D-glyceroyl phosphate + H+ + NADH  (cytosol)
   Genes: k141_25_33

10. Glyceraldehyde-3-phosphate dehydrogenase (NAD(P)+) (phosphorylating), EC 1.2.1.13, 1.2.1.59
   3-Phospho-D-glyceroyl phosphate + H+ + NADPH → Glyceraldehyde 3-phosphate + NADP+ + Phosphate  (cytosol)
   Genes: k141_25_33

11. Phosphoglycerate kinase, EC 2.7.2.3
   3-Phospho-D-glycerate + ATP ⇌ 3-Phospho-D-glyceroyl phosphate + ADP  (cytosol)
   Genes: k141_13_244

12. Fructose-bisphosphatase, EC 3.1.3.11
   D-Fructose 1,6-bisphosphate + H2O → D-Fructose 6-phosphate + Phosphate  (cytosol)
   Genes: k141_14_127 or k141_33_18

13. Glucose 6 phosphate isomerase, EC 5.3.1.9
   Beta D glucose 6 phosphate ⇌ D-Fructose 6-phosphate  (cytosol)
   Genes: k141_5_67

14. Glucose-6-phosphate isomerase, EC 5.3.1.9
   D-Glucose 6-phosphate ⇌ D-Fructose 6-phosphate  (cytosol)
   Genes: k141_5_67

15. Glucose-6-phosphateisomerase,glycosome
   Alpha-D-glucose 6 phosphate ⇌ D-Fructose 6-phosphate  (cytosol)
   Genes: k141_5_67

16. Glucose-1-phosphatase, EC 3.1.3.10
   D-Glucose 1-phosphate + H2O → D-Glucose + Phosphate  (cytosol)
   Genes: k141_33_18 or k141_33_99

17. Hexokinase (D-glucose:ATP), EC 2.7.1.1, 2.7.1.2
   ATP + D-Glucose → ADP + D-Glucose 6-phosphate + H+  (cytosol)
   Genes: k141_18_72 or k141_25_17 or k141_33_55 or k141_36_48

18. Glucose-6-phosphate phosphatase, EC 3.1.3.58, 3.1.3.9
   D-Glucose 6-phosphate + H2O → D-Glucose + Phosphate  (cytosol)
   Genes: k141_14_221 or k141_33_55 or k141_33_99

19. Glucose-1-phosphatase, EC 3.1.3.10
   D-Glucose 1-phosphate + H2O → D-Glucose + Phosphate  (periplasm)
   Genes: k141_32_31

20. Glycine-cleavage complex, EC 1.8.1.4
   Dihydrolipolprotein H2S2X + NAD+ → H+ + Lipoylprotein S2X + NADH  (cytosol)
   Genes: k141_15_29 or k141_33_68

21. Glucose-1-phosphate adenylyltransferase, EC 2.7.7.27
   ATP + D-Glucose 1-phosphate + H+ → ADPglucose + Diphosphate  (cytosol)
   Genes: k141_13_119

22. Glucokinase/hexokinase (glc-A)
   ATP + Alpha D-glucose → ADP + Alpha-D-glucose 6 phosphate + H+  (cytosol)
   Genes: k141_18_72

23. Phosphoglycerate mutase, EC 5.4.2.1, 5.4.2.11, 5.4.2.12
   D-Glycerate 2-phosphate ⇌ 3-Phospho-D-glycerate  (cytosol)
   Genes: k141_13_100 or k141_18_9

24. 1,4-alpha-glucan branching enzyme (glycogen -> bglycogen), EC 2.4.1.18
   Glycogen C6H10O5 → Branching glycogen  (cytosol)
   Genes: k141_13_13

25. Glycogen debranching enzyme (bglycogen -> glycogen), EC 2.4.1.18
   Branching glycogen → Glycogen C6H10O5  (cytosol)
   Genes: k141_13_30

Subsystem: Glycolysis / Gluconeogenesis